One subsystem of AGORA2 Streptococcus pneumoniae SPN032672, a genome-scale metabolic model of Streptococcus pneumoniae SPN032672, version 2.01: 11 reactions and 9 genes.

1. 3,4-Dihydroxy-2-butanone-4-phosphate synthase, EC 4.1.99.12
   D-ribulose 5-phosphate(2-) → 3,4-dihydroxy-2-butanone 4-phosphate + Formate + H+  (cytosol)
   Genes: 869311.3.1495_6.peg

2. riboflavin synthase, EC 2.5.1.9
   4-(1-D-Ribitylamino)-5-aminouracil + 3,4-dihydroxy-2-butanone 4-phosphate → 6,7-Dimethyl-8-(1-D-ribityl)lumazine + 2 H2O + phosphate  (cytosol)
   Genes: 869311.3.1494_8.peg

3. riboflavin synthase, EC 2.5.1.9
   2 6,7-Dimethyl-8-(1-D-ribityl)lumazine → 4-(1-D-Ribitylamino)-5-aminouracil + Riboflavin  (cytosol)
   Genes: 869311.3.1496_10.peg

4. Riboflavin Kinase, EC 2.7.1.26
   ATP + Riboflavin → ADP + FMN + H+  (cytosol)
   Genes: 869311.3.93_19_17.peg

5. FMN Adenylyltransferase, EC 2.7.7.2
   ATP + FMN + H+ → FAD + Diphosphate  (cytosol)
   Genes: 869311.3.93_19_17.peg

6. diaminohydroxyphosphoribosylaminopryrimidine deaminase (25drapp), EC 3.5.4.26
   2,5-Diamino-6-(ribosylamino)-4-(3H)-pyrimidinone 5-phosphate + H2O + H+ → 5-Amino-6-(5-phosphoribosylamino)uracil + Ammonium  (cytosol)
   Genes: 869311.3.1497_2_5.peg

7. 5-amino-6-(5-phosphoribosylamino)uracil reductase, EC 1.1.1.193
   5-Amino-6-(5-phosphoribosylamino)uracil + H+ + NADPH → 5-Amino-6-(5-phosphoribitylamino)uracil + NADP+  (cytosol)
   Genes: 869311.3.1497_2_5.peg

8. Ferroxidase, EC 1.16.3.1
   4 Fe2+ + 4 H+ + O2 → 4 Fe3+ + 2 H2O  (cytosol)
   Genes: SPN032672_RS02595

9. GTP cyclohydrolase II, EC 3.5.4.25
   GTP + 3 H2O → 2,5-Diamino-6-hydroxy-4-(5-phosphoribosylamino)-pyrimidine + Formate + 2 H+ + Diphosphate  (cytosol)
   Genes: 869311.3.1495_6.peg

10. diaminohydroxyphosphoribosylaminopyrimidine deaminase, EC 3.5.4.26
   2,5-Diamino-6-hydroxy-4-(5-phosphoribosylamino)-pyrimidine + H2O + H+ → 5-Amino-6-(5-phosphoribosylamino)uracil + Ammonium  (cytosol)
   Genes: SPN032672_RS07190 and SPN032672_RS07190

11. GTP diphosphokinase, EC 2.7.6.5
   ATP + GTP → AMP + Guanosine 3-diphosphate 5-triphosphate + H+  (cytosol)
   Genes: SPN032672_RS02920 or SPN032672_RS00365

Genes: 869311.3.1497_2_5.peg, 869311.3.1495_6.peg, SPN032672_RS07190, SPN032672_RS02595, 869311.3.93_19_17.peg, SPN032672_RS02920, SPN032672_RS00365, 869311.3.1494_8.peg, 869311.3.1496_10.peg

Subsystem: Vitamin B2 metabolism